Nucleotide salvage pathway in Plesiomonas shigelloides 302-73
Subsystem of AGORA 1.03 Plesiomonas shigelloides 302-73, a genome-scale metabolic model of Plesiomonas shigelloides 302-73. It holds 4 reactions and 5 genes.

- Adenine + 5-Phospho-alpha-D-ribose 1-diphosphate -> AMP + Diphosphate in the cytosol. Adenine Phosphoribosyltransferase (EC 2.4.2.7, 2.4.2.8), encoded by g.31988.CDS.2549.
- Guanine + 5-Phospho-alpha-D-ribose 1-diphosphate -> GMP + Diphosphate in the cytosol. Guanine Phosphoribosyltransferase (EC 2.4.2.22, 2.4.2.7, 2.4.2.8), encoded by g.31988.CDS.1526 or g.31988.CDS.2219.
- Hypoxanthine + 5-Phospho-alpha-D-ribose 1-diphosphate -> IMP + Diphosphate in the cytosol. Hypoxanthine Phosphoribosyltransferase (Hypoxanthine) (EC 2.4.2.8), encoded by g.31988.CDS.1526.
- 5-Phospho-alpha-D-ribose 1-diphosphate + uracil -> Diphosphate + UMP in the cytosol. uracil phosphoribosyltransferase (EC 2.4.2.9), encoded by unknown gene and (g.31988.CDS.799 or g.31988.CDS.232).

Genes: g.31988.CDS.2549, g.31988.CDS.1526, g.31988.CDS.2219, g.31988.CDS.799, g.31988.CDS.232